One subsystem of E. coli iJR904 (bioasp/meneco-pp), a genome-scale metabolic model of an organism or community that the file does not name: 151 reactions.
The model file names no subsystems; reactions are grouped by the subsystem or pathway that their identifiers have in BiGG, VMH, KEGG or MetaCyc, so a group may be only a fragment of its pathway.

reaction | equation | compartment | EC | gene rule | PMID
2-dehydro-D-gluconate reductase (NADH) | 2-Dehydro-D-gluconate + H+ + Nicotinamide adenine dinucleotide - reduced → D-Gluconate + Nicotinamide adenine dinucleotide | cytosol | - | - | -
Gluconokinase | ATP C10H12N5O13P3 + D-Gluconate → ADP C10H12N5O10P2 + H+ + 6-Phospho-D-gluconate | cytosol | 2.7.1.12 | - | -
2-dehydro-D-gluconate reductase (NADPH) | 2-Dehydro-D-gluconate + H+ + Nicotinamide adenine dinucleotide phosphate - reduced → Nicotinamide adenine dinucleotide phosphate + D-Gluconate | cytosol | 1.1.1.215 | - | -
2-dehydro-L-gulonate reductase (NADH) | 2-Dehydro-L-gulonate + H+ + Nicotinamide adenine dinucleotide - reduced → idon-L + Nicotinamide adenine dinucleotide | cytosol | - | - | -
L-idonate 5-dehydrogenase | 5-Dehydro-D-gluconate + H+ + Nicotinamide adenine dinucleotide - reduced ⇌ idon-L + Nicotinamide adenine dinucleotide | cytosol | 1.1.1.264, 1.1.1.366 | - | -
2-dehydro-L-gulonate reductase (NADPH) | 2-Dehydro-L-gulonate + H+ + Nicotinamide adenine dinucleotide phosphate - reduced → Nicotinamide adenine dinucleotide phosphate + idon-L | cytosol | - | - | -
3-hydroxycinnamate hydroxylase | 3-hydroxycinnamic acid + H+ + Nicotinamide adenine dinucleotide - reduced + O2 → 2,3-dihydroxicinnamic acid + H2O + Nicotinamide adenine dinucleotide | cytosol | 1.14.13.127 | - | -
2,3-dihydroxycinnamate 1,2-dioxygenase | 2,3-dihydroxicinnamic acid + O2 → H+ + 2-hydroxy-6-ketononatrienedioate | cytosol | 1.13.11.16 | - | -
2-hydroxy-6-ketononotrienedioate hydrolase | H2O + 2-hydroxy-6-ketononatrienedioate → H+ + 2-Oxopent-4-enoate + Fumarate | cytosol | 3.7.1.14 | - | -
2-oxopent-4-enoate hydratase | H2O + 2-Oxopent-4-enoate → 4-Hydroxy-2-oxopentanoate | cytosol | 4.2.1.80 | - | -
4-hydroxy-2-oxopentanoate aldolase | 4-Hydroxy-2-oxopentanoate → Pyruvate + Acetaldehyde | cytosol | 4.1.2, 4.1.2.n4, 4.1.3.39 | - | -
Aldehyde dehydrogenase (acetaldehyde, NAD) | Acetaldehyde + H2O + Nicotinamide adenine dinucleotide → Acetate + 2 H+ + Nicotinamide adenine dinucleotide - reduced | cytosol | 1.2.1.3, 1.2.1.5 | - | -
Aldehyde dehydrogenase (acetaldehyde, NADP) | Acetaldehyde + H2O + Nicotinamide adenine dinucleotide phosphate → Acetate + 2 H+ + Nicotinamide adenine dinucleotide phosphate - reduced | cytosol | 1.2.1.-, 1.2.1.4, 1.2.1.5 | - | -
2-dehydro-3-deoxy-6-phosphogalactonate aldolase | 2-Dehydro-3-deoxy-D-galactonate 6-phosphate ⇌ Pyruvate + Glyceraldehyde 3-phosphate | cytosol | 4.1.2.21, 4.1.2.55 | - | -
Tagatose-bisphosphate aldolase | tagdp-D ⇌ Glyceraldehyde 3-phosphate + Dihydroxyacetone phosphate | cytosol | 4.1.2.40 | - | -
Glycerol-3-phosphate dehydrogenase (NADP) | Glycerol 3-phosphate + Nicotinamide adenine dinucleotide phosphate ⇌ H+ + Nicotinamide adenine dinucleotide phosphate - reduced + Dihydroxyacetone phosphate | cytosol | 1.1.1.94 | - | -
Rhamnulose-1-phosphate aldolase | L-Rhamnulose 1-phosphate ⇌ lald-L + Dihydroxyacetone phosphate | cytosol | 4.1.2.19 | - | -
Lactaldehyde dehydrogenase | H2O + lald-L + Nicotinamide adenine dinucleotide → 2 H+ + lac-L + Nicotinamide adenine dinucleotide - reduced | cytosol | 1.2.1.22 | - | -
Methylisocitrate lyase | Methylisocitrate ⇌ Pyruvate + Succinate | cytosol | 4.1.3.30 | - | -
Propanoyl-CoA: succinate CoA-transferase | Propanoyl-CoA + Succinate → Succinyl-CoA + Propionate (n-C3:0) | cytosol | 2.8.3.1 | - | -
Acetate-CoA ligase (ADP-forming) | ATP C10H12N5O13P3 + Coenzyme A + Propionate (n-C3:0) → ADP C10H12N5O10P2 + Propanoyl-CoA + Phosphate | cytosol | 6.2.1.13 | - | -
2-methylcitrate synthase | H2O + Oxaloacetate + Propanoyl-CoA → H+ + 2-Methylcitrate + Coenzyme A | cytosol | 2.3.3.5 | - | -
2-methylcitrate dehydratase | 2-Methylcitrate → H2O + Cis-2-Methylaconitate | cytosol | 4.2.1.79 | - | -
Phosphate acetyltransferase | Phosphate + Propanoyl-CoA → Propanoyl phosphate + Coenzyme A | cytosol | 2.3.1.222, 2.3.1.8 | - | -
Propionate kinase | ADP C10H12N5O10P2 + Propanoyl phosphate ⇌ ATP C10H12N5O13P3 + Propionate (n-C3:0) | cytosol | 2.7.2.15 | - | -
Methylmalonyl-CoA mutase | Succinyl-CoA → (R)-Methylmalonyl-CoA | cytosol | 5.4.99.2 | - | -
Methylmalonyl-CoA epimerase | (R)-Methylmalonyl-CoA ⇌ (S)-Methylmalonyl-CoA | cytosol | 5.1.99.1 | - | -
Methylmalonyl-CoA decarboxylase | H+ + (S)-Methylmalonyl-CoA → CO2 + Propanoyl-CoA | cytosol | 4.1.1.41, 4.1.1.9 | - | -
3-(3-hydroxy-phenyl)propionate hydroxylase | 3-(3-hydroxy-phenyl)propionate + H+ + Nicotinamide adenine dinucleotide - reduced + O2 → H2O + Nicotinamide adenine dinucleotide + 3-(2,3-Dihydroxyphenyl)propanoate | cytosol | 1.14.13.127 | - | -
2,3-dihydroxypheylpropionate 1,2-dioxygenase | 3-(2,3-Dihydroxyphenyl)propanoate + O2 → 2-Hydroxy-6-oxonona-2,4-diene-1,9-dioate + H+ | cytosol | 1.13.11.16 | - | -
2-hydroxy-6-ketonona-2,4-dienedioic acid hydrolase | H2O + 2-Hydroxy-6-oxonona-2,4-diene-1,9-dioate → Succinate + H+ + 2-Oxopent-4-enoate | cytosol | 3.7.1.14 | - | -
Arabinose-5-phosphate isomerase | ru5p-D ⇌ D-Arabinose 5-phosphate | cytosol | 5.3.1.13 | - | -
Alpha-amylase | 1,4-alpha-D-glucan → Maltohexaose | cytosol | - | - | -
Amylomaltase (maltohexaose) | Maltose C12H22O11 + Maltohexaose → glc-D + Maltoheptaose | cytosol | 2.4.1.25 | - | -
D-glucose O-acetyltransferase | Acetyl-CoA + glc-D ⇌ acglc-D + Coenzyme A | cytosol | 2.3.1.79 | - | -
Xylose isomerase | glc-D ⇌ D-Fructose | cytosol | 5.3.1.5 | - | -
Hexokinase (D-fructose:ATP) | ATP C10H12N5O13P3 + D-Fructose → ADP C10H12N5O10P2 + H+ + D-Fructose 6-phosphate | cytosol | 2.7.1.1, 2.7.1.4 | - | -
Allulose 6-phosphate epimerase | Allulose 6-phosphate ⇌ D-Fructose 6-phosphate | cytosol | 5.1.3, 5.1.3.- | - | -
D-fructose 6-phosphate phosphatase | D-Fructose 6-phosphate + H2O → Phosphate + D-Fructose | cytosol | - | - | -
Mannitol-1-phosphate 5-dehydrogenase | D-Mannitol 1-phosphate + Nicotinamide adenine dinucleotide ⇌ H+ + D-Fructose 6-phosphate + Nicotinamide adenine dinucleotide - reduced | cytosol | 1.1.1.17 | - | -
Mannose-6-phosphate isomerase | D-Mannose 6-phosphate ⇌ D-Fructose 6-phosphate | cytosol | 5.3.1.8 | - | -
Sorbitol-6-phosphate dehydrogenase | Nicotinamide adenine dinucleotide + D-Sorbitol 6-phosphate ⇌ H+ + D-Fructose 6-phosphate + Nicotinamide adenine dinucleotide - reduced | cytosol | 1.1.1.140 | - | -
Maltodextrin glucosidase (maltoheptaose) | H2O + Maltoheptaose → Maltohexaose + glc-D | cytosol | 3.2.1.20 | - | -
Maltodextrin glucosidase (maltohexaose) | H2O + Maltohexaose → glc-D + Maltopentaose | cytosol | 3.2.1.20 | - | -
Amylomaltase (maltopentaose) | Maltose C12H22O11 + Maltopentaose → Maltohexaose + glc-D | cytosol | 2.4.1.25 | - | -
Maltodextrin phosphorylase (maltohexaose) | Maltohexaose + Phosphate ⇌ D-Glucose 1-phosphate + Maltopentaose | cytosol | 2.4.1.1 | - | -
Maltodextrin phosphorylase (maltopentaose) | Maltopentaose + Phosphate ⇌ D-Glucose 1-phosphate + Maltotetraose | cytosol | 2.4.1.1 | - | -
Maltodextrin phosphorylase (maltoheptaose) | Maltoheptaose + Phosphate ⇌ Maltohexaose + D-Glucose 1-phosphate | cytosol | 2.4.1.1 | - | -
Maltodextrin glucosidase (maltotetraose) | H2O + Maltotetraose → Maltotriose C18H32O16 + glc-D | cytosol | - | - | -
Amylomaltase (maltotriose) | Maltose C12H22O11 + Maltotriose C18H32O16 → Maltotetraose + glc-D | cytosol | 2.4.1.25 | - | -
Maltodextrin glucosidase (maltotriose) | H2O + Maltotriose C18H32O16 → glc-D + Maltose C12H22O11 | cytosol | 3.2.1.20 | - | -
Maltose O-acetyltransferase | Acetyl-CoA + Maltose C12H22O11 ⇌ Acetyl-maltose + Coenzyme A | cytosol | 2.3.1.79 | - | -
Maltodextrin glucosidase (maltopentaose) | H2O + Maltopentaose → Maltotetraose + glc-D | cytosol | 3.2.1.20, 3.2.1.74 | - | -
Alpha-amylase (periplasm) | 1,4-alpha-D-glucan → Maltohexaose | periplasm | - | - | -
Arbutin 6-phosphate glucohydrolase | Arbutin 6-phosphate + H2O → D-Glucose 6-phosphate + Hydroquinone | cytosol | 3.2.1.86 | - | -
Fructoselysine phosphate deglycase | Fructoselysine Phosphate + H2O ⇌ D-Glucose 6-phosphate + lys-L | cytosol | - | - | -
Acetyl-CoA:acetoacetyl-CoA transferase | Acetoacetate + Acetyl-CoA → Acetate + Acetoacetyl-CoA | cytosol | 2.8.3.8, 2.8.3.9 | - | -
N-acetylmuramate 6-phosphate hydrolase | N-acetylmuramate 6-phosphate + H2O → lac-D + N-Acetyl-D-glucosamine 6-phosphate | cytosol | 4.2.1.126 | - | -
N-Acetylneuraminate lyase | N-Acetylneuraminate → Pyruvate + N-Acetyl-D-mannosamine | cytosol | 4.1.3.3 | - | -
N-acetyl-D-mannosamine kinase | N-Acetyl-D-mannosamine + ATP C10H12N5O13P3 → ADP C10H12N5O10P2 + H+ + N-Acetyl-D-mannosamine 6-phosphate | cytosol | 2.7.1.60 | - | -
Adenosine hydrolase | Adenosine + H2O → rib-D + Adenine | cytosol | 3.2.2.1, 3.2.2.7, 3.2.2.8 | - | -
Ribokinase | ATP C10H12N5O13P3 + rib-D → ADP C10H12N5O10P2 + H+ + Alpha-D-Ribose 5-phosphate | cytosol | 2.7.1.15 | - | -
Phosphopentomutase | Alpha-D-Ribose 1-phosphate ⇌ Alpha-D-Ribose 5-phosphate | cytosol | 5.4.2, 5.4.2.2, 5.4.2.7 | - | -
Ribose 5-phosphate phosphatase | H2O + Alpha-D-Ribose 5-phosphate → rib-D + Phosphate | cytosol | - | - | -
Alcohol dehydrogenase (glycerol) | D-Glyceraldehyde + H+ + Nicotinamide adenine dinucleotide - reduced ⇌ Nicotinamide adenine dinucleotide + Glycerol | cytosol | 1.1.1.21, 1.1.1.72 | - | -
Glycerol dehydrogenase | Glycerol + Nicotinamide adenine dinucleotide → H+ + Dihydroxyacetone + Nicotinamide adenine dinucleotide - reduced | cytosol | 1.1.1.6 | - | -
Glycerol kinase | ATP C10H12N5O13P3 + Glycerol → ADP C10H12N5O10P2 + H+ + Glycerol 3-phosphate | cytosol | 2.7.1.30 | - | -
Aldehyde dehydrogenase (propanal, NADP) | H2O + Nicotinamide adenine dinucleotide phosphate + Propanal → 2 H+ + Nicotinamide adenine dinucleotide phosphate - reduced + Propionate (n-C3:0) | cytosol | - | - | -
Aldehyde dehydrogenase (butanal, NAD) | Butanal C4H8O + H2O + Nicotinamide adenine dinucleotide → Butyrate (n-C4:0) + 2 H+ + Nicotinamide adenine dinucleotide - reduced | cytosol | - | - | -
Acetyl-CoA:butyrate-CoA transferase | Acetyl-CoA + Butyrate (n-C4:0) → Acetate + Butanoyl-CoA | cytosol | 2.8.3.8 | - | -
Allose kinase | all-D + ATP C10H12N5O13P3 → ADP C10H12N5O10P2 + H+ + D-Allose 6-phosphate | cytosol | 2.7.1.55 | - | -
Allose 6-phosphate isomerase | D-Allose 6-phosphate ⇌ Allulose 6-phosphate | cytosol | 5.3.1.6 | - | -
Altronate hydrolase | D-Altronate → 2-Dehydro-3-deoxy-D-gluconate + H2O | cytosol | 4.2.1.7 | - | -
2-dehydro-3-deoxygluconokinase | 2-Dehydro-3-deoxy-D-gluconate + ATP C10H12N5O13P3 → ADP C10H12N5O10P2 + 2-Dehydro-3-deoxy-D-gluconate 6-phosphate + H+ | cytosol | 2.7.1.178, 2.7.1.45 | - | -
L-arabinose isomerase | arab-L ⇌ rbl-L | cytosol | 5.3.1.4, 5.3.1.5 | - | -
L-ribulokinase (L-ribulose) | ATP C10H12N5O13P3 + rbl-L → ADP C10H12N5O10P2 + H+ + ru5p-L | cytosol | 2.7.1.16 | - | -
L-ribulose-phosphate 4-epimerase | ru5p-L ⇌ xu5p-D | cytosol | 5.1.3.4 | - | -
Cinnamate dioxygenase | Trans-Cinnamate + H+ + Nicotinamide adenine dinucleotide - reduced + O2 → Nicotinamide adenine dinucleotide + Cis-3-(3-carboxyethenyl)-3,5-cyclohexadiene-1,2-diol | cytosol | 1.14.12.19 | - | -
2,3-dihydroxycinnamate dehydrogenase | Cis-3-(3-carboxyethenyl)-3,5-cyclohexadiene-1,2-diol + Nicotinamide adenine dinucleotide → H+ + 2,3-dihydroxicinnamic acid + Nicotinamide adenine dinucleotide - reduced | cytosol | 1.3.1.87 | - | -
2,3-diaminopropionate amonnia lyase | 2,3-diaminopropionate + H2O → Pyruvate + 2 Ammonium | cytosol | 4.3.1.15 | - | -
2,5-diketo-D-gluconate reductase (NADH) | 2,5-diketo-D-gluconate + H+ + Nicotinamide adenine dinucleotide - reduced → 5-Dehydro-D-gluconate + Nicotinamide adenine dinucleotide | cytosol | - | - | -
L-indonate 5-dehydrogenase (NADP) | 5-Dehydro-D-gluconate + H+ + Nicotinamide adenine dinucleotide phosphate - reduced → Nicotinamide adenine dinucleotide phosphate + idon-L | cytosol | 1.1.1.264 | - | -
2,5-diketo-D-gluconate reductase (NADPH) | 2,5-diketo-D-gluconate + H+ + Nicotinamide adenine dinucleotide phosphate - reduced → 5-Dehydro-D-gluconate + Nicotinamide adenine dinucleotide phosphate | cytosol | 1.1.1, 1.1.1.215 | - | -
2,3 dioxo-L-gulonate reductase | 2,3-Dioxo-L-gulonate + H+ + Nicotinamide adenine dinucleotide - reduced → 3-Dehydro-L-gulonate + Nicotinamide adenine dinucleotide | cytosol | 1.1.1.130 | - | -
3-keto-L-gulonate kinase | 3-Dehydro-L-gulonate + ATP C10H12N5O13P3 → ADP C10H12N5O10P2 + H+ + 3-keto-L-gulonate-6-phosphate | cytosol | 2.7.1.53 | - | -
3-keto-L-gulonate 6-phosphate decarboxylase | 3-keto-L-gulonate-6-phosphate + H+ → CO2 + xu5p-L | cytosol | 4.1.1.85 | - | -
L-xylulose 5-phosphate 3-epimerase | xu5p-L → ru5p-L | cytosol | 5.-.-.-, 5.1.3.22 | - | -
L-fuculokinase | ATP C10H12N5O13P3 + fcl-L → ADP C10H12N5O10P2 + H+ + L-Fuculose 1-phosphate | cytosol | 2.7.1.51 | - | -
Beta-fructofuranosidase | H2O + Sucrose 6-phosphate → D-Glucose 6-phosphate + D-Fructose | cytosol | 3.2.1.26 | - | -
Fructose-1-phosphate kinase | ATP C10H12N5O13P3 + D-Fructose 1-phosphate → ADP C10H12N5O10P2 + H+ + D-Fructose 1,6-bisphosphate | cytosol | 2.7.1.56 | - | -
Fructoselysine 3-epimerase | Psicoselysine ⇌ Fructoselysine | cytosol | - | - | -
Glycerol 2-phosphate phosphatase (periplasmic) | Glycerol 2-phosphate + H2O → Phosphate + Glycerol | periplasm | 3.1.3.19 | - | -
Glucosamine-6-phosphate deaminase | D-Glucosamine 6-phosphate + H2O → Ammonium + D-Fructose 6-phosphate | cytosol | 3.5.99.6 | - | -
Galactarate dehydratase | galct-D → H2O + 5-Dehydro-4-deoxy-D-glucarate | cytosol | 4.2.1.42 | - | -
5-dehydro-4-deoxyglucarate aldolase | 5-Dehydro-4-deoxy-D-glucarate → Pyruvate + 2-Hydroxy-3-oxopropanoate | cytosol | 4.1.2.20 | - | -
Hydroxypyruvate isomerase | Hydroxypyruvate ⇌ 2-Hydroxy-3-oxopropanoate | cytosol | 5.3.1.22 | - | -
Tartronate semialdehyde reductase | 2-Hydroxy-3-oxopropanoate + H+ + Nicotinamide adenine dinucleotide - reduced ⇌ Nicotinamide adenine dinucleotide + (R)-Glycerate | cytosol | 1.1.1, 1.1.1.60 | - | -
L-galactonate oxidoreductase | galctn-L + Nicotinamide adenine dinucleotide → H+ + D-Tagaturonate + Nicotinamide adenine dinucleotide - reduced | cytosol | 1.1.1. | - | -
Glucuronate isomerase (D-galacturonate) | D-Galacturonate ⇌ D-Tagaturonate | cytosol | 5.3.1.12 | - | -
Tagaturonate reductase | D-Altronate + Nicotinamide adenine dinucleotide ⇌ H+ + D-Tagaturonate + Nicotinamide adenine dinucleotide - reduced | cytosol | 1.1.1.58 | - | -
Galactonate dehydratase | galctn-D → 2-Dehydro-3-deoxy-D-galactonate + H2O | cytosol | 4.2.1.140, 4.2.1.6 | - | -
2-dehydro-3-deoxygalactonokinase | 2-Dehydro-3-deoxy-D-galactonate + ATP C10H12N5O13P3 → ADP C10H12N5O10P2 + H+ + 2-Dehydro-3-deoxy-D-galactonate 6-phosphate | cytosol | 2.7.1.178, 2.7.1.58 | - | -
Aldose-1-epimerase | gal-bD → D-Galactose | periplasm | 5.1.3.3 | - | -
A-galactosidase (melibiose) | H2O + Melibiose C12H22O11 → D-Galactose + glc-D | cytosol | 3.2.1.22 | - | -
Galactokinase | ATP C10H12N5O13P3 + D-Galactose ⇌ ADP C10H12N5O10P2 + H+ + Alpha-D-Galactose 1-phosphate | cytosol | 2.7.1.6 | - | -
Gamma glutamyl putrescine synthase | ATP C10H12N5O13P3 + glu-L + Putrescine → ADP C10H12N5O10P2 + H+ + Gamma-glutamyl-putrescine + Phosphate | cytosol | 6.3.1.11 | - | -
Gamma glutamyl putrescine oxidase | Gamma-glutamyl-putrescine + H2O + O2 → Hydrogen peroxide + Ammonium + Gamma-glutamyl-gamma-butyraldehyde | cytosol | - | - | -
Gamma-glutamyl-gamma aminobutyric acid dehydrogenase | Gamma-glutamyl-gamma-butyraldehyde + H2O + Nicotinamide adenine dinucleotide phosphate ⇌ 2 H+ + Nicotinamide adenine dinucleotide phosphate - reduced + Gamma-glutamyl-gamma aminobutyric acid | cytosol | 1.2.1.- | - | -
Glucarate dehydratase | D-Glucarate → H2O + 5-Dehydro-4-deoxy-D-glucarate | cytosol | 4.2.1.40 | - | -
Galactitol-1-phosphate dehydrogenase | Galactitol 1-phosphate + Nicotinamide adenine dinucleotide ⇌ H+ + tag6p-D + Nicotinamide adenine dinucleotide - reduced | cytosol | 1.1.1.251, 1.1.1. | - | -
Phosphofructokinase | ATP C10H12N5O13P3 + tag6p-D → tagdp-D + ADP C10H12N5O10P2 + H+ | cytosol | 2.7.1.11, 2.7.1.144, 2.7.1.56 | - | -
Glycolate oxidase | Glycolate C2H3O3 + Ubiquinone-8 → Glyoxylate + Ubiquinol-8 | cytosol | - | - | -
Glycolate oxidase | Glycolate C2H3O3 + Menaquinone 8 → Menaquinol 8 + Glyoxylate | cytosol | - | - | -
Glycolate oxidase | 2-Demethylmenaquinone 8 + Glycolate C2H3O3 → 2-Demethylmenaquinol 8 + Glyoxylate | cytosol | - | - | -
Glucuronate isomerase (D-glucuronate) | D-Glucuronate ⇌ D-Fructuronate | cytosol | 5.3.1.12 | - | -
Mannonate oxidoreductase | D-Mannonate + Nicotinamide adenine dinucleotide ⇌ H+ + D-Fructuronate + Nicotinamide adenine dinucleotide - reduced | cytosol | 1.1.1.57 | - | -
Hydroxypyruvate reductase (NADH) | H+ + Hydroxypyruvate + Nicotinamide adenine dinucleotide - reduced → Nicotinamide adenine dinucleotide + (R)-Glycerate | cytosol | 1.1.1.26, 1.1.1.29, 1.1.1.81 | - | -
Hydroxypyruvate reductase (NADPH) | H+ + Hydroxypyruvate + Nicotinamide adenine dinucleotide phosphate - reduced → Nicotinamide adenine dinucleotide phosphate + (R)-Glycerate | cytosol | 1.1.1, 1.1.1.79, 1.1.1.81 | - | -
Acetyl-CoA:hexanoate-CoA transferase | Acetyl-CoA + Hexanoate (n-C6:0) → Acetate + Hexanoyl-CoA (n-C6:0CoA) | cytosol | 2.8.3.8 | - | -
B-galactosidase | H2O + Lactose C12H22O11 → glc-D + D-Galactose | periplasm | 3.2.1.108, 3.2.1.23 | - | -
Lyxose isomerase | lyx-L → xylu-L | cytosol | 5.3.1.- | - | -
Malate decarboxylating oxidoreductase (decarboxylating) | mal-D + Nicotinamide adenine dinucleotide → Pyruvate + CO2 + Nicotinamide adenine dinucleotide - reduced | cytosol | 1.1.1.83 | - | -
2-O-alpha-mannosyl-6-phosphate-D-glycerate hydrolase | H2O + 2(alpha-D-Mannosyl-6-phosphate)-D-glycerate → D-Mannose 6-phosphate + (R)-Glycerate | cytosol | 3.2.1.170 | - | -
Mannose 6-phosphate phosphatase | H2O + D-Mannose 6-phosphate → Phosphate + D-Mannose | cytosol | - | - | -
Phosphomannomutase | D-Mannose 1-phosphate ⇌ D-Mannose 6-phosphate | cytosol | 5.4.2.8 | - | -
D-mannonate hydrolyase | D-Mannonate → 2-Dehydro-3-deoxy-D-gluconate + H2O | cytosol | 4.2.1.8 | - | -
2-Oxobutanoate formate lyase | 2-Oxobutanoate + Coenzyme A → Propanoyl-CoA + Formate | cytosol | 2.3.1, 2.3.1.54 | - | -
Phosphopentomutase 2 (deoxyribose) | 2-Deoxy-D-ribose 1-phosphate ⇌ 2-Deoxy-D-ribose 5-phosphate | cytosol | 5.4.2.7 | - | -
Phenylpropanoate Dioxygenase | H+ + Nicotinamide adenine dinucleotide - reduced + O2 + Phenylpropanoate → Cis-3-(3-carboxyethyl)-3,5-cyclohexadiene-1,2-diol + Nicotinamide adenine dinucleotide | cytosol | 1.14.12.19 | - | -
2,3-dihydroxyphenylpropionate dehydrogenase | Cis-3-(3-carboxyethyl)-3,5-cyclohexadiene-1,2-diol + Nicotinamide adenine dinucleotide → H+ + 3-(2,3-Dihydroxyphenyl)propanoate + Nicotinamide adenine dinucleotide - reduced | cytosol | 1.3.1.87 | - | -
Ribose 1-phosphokinase | ATP C10H12N5O13P3 + Alpha-D-Ribose 1-phosphate → ADP C10H12N5O10P2 + H+ + D-Ribose 1,5-bisphosphate | cytosol | - | - | -
Ribose-1,5-bisphosphokinase | ATP C10H12N5O13P3 + D-Ribose 1,5-bisphosphate → ADP C10H12N5O10P2 + 5-Phospho-alpha-D-ribose 1-diphosphate | cytosol | 2.7.4.23 | - | -
Ribose 5-phosphate phosphatase | H2O + Alpha-D-Ribose 5-phosphate → Phosphate + rib-D | periplasm | - | - | -
L-rhamnose isomerase | L-Rhamnose ⇌ L-Rhamnulose | cytosol | 5.3.1.14 | - | -
Rhamnulokinase | ATP C10H12N5O13P3 + L-Rhamnulose → ADP C10H12N5O10P2 + H+ + L-Rhamnulose 1-phosphate | cytosol | 2.7.1.5 | - | -
Taurine dioxygenase | 2-Oxoglutarate + O2 + Taurine C2H7NO3S → Sulfite + CO2 + Succinate + H+ + Aminoacetaldehyde | cytosol | 1.14.11.17 | - | -
Trehalose-6-phosphate hydrolase | H2O + Alpha,alpha'-Trehalose 6-phosphate → D-Glucose 6-phosphate + glc-D | cytosol | 3.2.1.122, 3.2.1.93 | - | -
Trehalose-phosphatase | H2O + Alpha,alpha'-Trehalose 6-phosphate → Phosphate + Trehalose | cytosol | 3.1.3.12 | - | -
Alpha,alpha-trehalase (periplasm) | H2O + Trehalose → 2 glc-D | periplasm | 3.2.1.28 | - | -
UDP-N-acetyl-D-galactosamine pyrophosphohydrolase (periplasm) | H2O + UDP-N-acetyl-D-galactosamine → UMP C9H11N2O9P + N-Acetyl-D-galactosamine 1-phosphate + 2 H+ | periplasm | 3.6.1.45 | - | -
N-acetyl-D-galactosamine 1-phosphatase (periplasm) | N-Acetyl-D-galactosamine 1-phosphate + H2O → N-Acetyl-D-galactosamine + Phosphate | periplasm | 3.1.3.10 | - | -
UDP-N-acetyl-D-glucosamine pyrophosphohydrolase (periplasm) | H2O + UDP-N-acetyl-D-glucosamine → UMP C9H11N2O9P + N-Acetyl-D-glucosamine 1-phosphate + 2 H+ | periplasm | 3.6.1.45 | - | -
N-acetyl-D-glucosamine 1-phosphatase (periplasm) | N-Acetyl-D-glucosamine 1-phosphate + H2O → Phosphate + N-Acetyl-D-glucosamine | periplasm | 3.1.3.10 | - | -
UDPglucose 4-epimerase | UDPglucose ⇌ UDPgalactose | cytosol | 5.1.3.2 | - | -
UDPgalactose pyrophosphohydrolase | H2O + UDPgalactose → UMP C9H11N2O9P + Alpha-D-Galactose 1-phosphate + 2 H+ | periplasm | 3.6.1.45 | - | -
D-galactose 1-phosphatase | Alpha-D-Galactose 1-phosphate + H2O → Phosphate + D-Galactose | periplasm | 3.1.3.94 | - | -
UDPglucose pyrophosphohydrolase | H2O + UDPglucose → UMP C9H11N2O9P + D-Glucose 1-phosphate + 2 H+ | periplasm | 3.6.1.45, 3.6.1.8, 3.6.1.9 | - | -
UDP-D-glucuronate pyrophosphohydrolase (periplasm) | H2O + UDP-D-glucuronate → UMP C9H11N2O9P + D-Glucuronate 1-phosphate + 2 H+ | periplasm | - | - | -
Glucuronate 1-phosphate phosphatase (periplasm) | D-Glucuronate 1-phosphate + H2O → D-Glucuronate + Phosphate | periplasm | - | - | -
Ureidoglycolate dehydrogenase | Nicotinamide adenine dinucleotide + (-)-Ureidoglycolate → H+ + Oxalureate + Nicotinamide adenine dinucleotide - reduced | cytosol | 1.1.1.154, 1.1.1.350 | - | -
Xylulokinase | ATP C10H12N5O13P3 + xylu-D → ADP C10H12N5O10P2 + H+ + xu5p-D | cytosol | 2.7.1.17 | - | -

Subsystem: Alternate Carbon Metabolism